# Phospholipid Biosynthesis CL(10:0/19:1(9Z)/10:0/19:1(9Z)) (SMP0646974)

Organism: Escherichia coli (strain 55989 / EAEC)
Category: Metabolite Pathway / Metabolic
Propagated by homology from SMP0001778

## Description
Phospholipids are membrane components in E. coli. The major phospholipids of E. coli are phosphatidylethanolamine, phosphatidylglycerol, and cardiolipin. All phospholipids contain sn-glycerol-3-phosphate esterified with fatty acids at the sn-1 and sn-2 positions. The reaction starts from a glycerone phosphate (dihydroxyacetone phosphate) produced in glycolysis. The glycerone phosphate is transformed into an sn-glycerol 3-phosphate (glycerol 3 phosphate) by NADPH-driven glycerol-3-phosphate dehydrogenase. sn-Glycerol 3-phosphate is transformed to a 1-acyl-sn-glycerol 3-phosphate (lysophosphatidic acid). This can be achieved by an sn-glycerol-3-phosphate acyltransferase that interacts either with a long-chain acyl-CoA or with an acyl-[acp]. The 1-acyl-sn-glycerol 3-phosphate is transformed into a 1,2-diacyl-sn-glycerol 3-phosphate (phosphatidic acid) through a 1-acylglycerol-3-phosphate O-acyltransferase. This compound is then converted into a CPD-diacylglycerol through a CTP phosphatidate cytididyltransferase. CPD-diacylglycerol can be transformed either into an L-1-phosphatidylserine or an L-1-phosphatidylglycerol-phosphate through a phosphatidylserine synthase or a phosphatidylglycerophosphate synthase, respectively. The L-1-phosphatidylserine transforms into L-1-phosphatidylethanolamine through a phosphatidylserine decarboxylase. On the other hand, L-1-phosphatidylglycerol-phosphate gets transformed into an L-1-phosphatidyl-glycerol through a phosphatidylglycerophosphatase. These 2 products combine to produce a cardiolipin and an ethanolamine. The L-1 phosphatidyl-glycerol can also interact with cardiolipin synthase resulting in a glycerol and a cardiolipin.

## References
PMID 19165319